One subsystem of Rectum.out.p_ctg.gfa.seq.fa.len.circular.fa.121 (ParkinsonLab/ChickenGIT_modeling), a genome-scale metabolic model of an organism or community that the file does not name: 4 reactions and 2 genes.

reaction | equation | compartment | EC | gene rule | PMID
ATP phosphohydrolase (protein-secreting) | H2O + ATP => Phosphate + H+ + ADP | cytosol | 7.6.2.2, 3.6.3.44 | Rectum_out_p_ctg_gfa_seq_fa_len_circular_391501_392244 or Rectum_out_p_ctg_gfa_seq_fa_len_circular_93950_95695 | -
Teichoic acid (unsubstituted) export | Prenol-45n teichoic acid + Peptidoglycan polymer (n-1 subunits) <=> H+ + Undecaprenylphosphate + glycerol teichoic acid (n=45), linked, unsubstituted | cytosol | 7.5.2.4, 3.6.3.40 | Rectum_out_p_ctg_gfa_seq_fa_len_circular_391501_392244 | -
Teichoic acid (glucose substituted) export | Peptidoglycan polymer (n-1 subunits) + Prenol-45n teichoic acid-glucose substituted <=> H+ + Undecaprenylphosphate + glycerol teichoic acid (n=45), linked, glucose substituted | cytosol | 7.5.2.4, 3.6.3.40 | Rectum_out_p_ctg_gfa_seq_fa_len_circular_391501_392244 | -
Teichoic acid (D-alanine substituted) export | Peptidoglycan polymer (n-1 subunits) + Prenol-45n teichoic acid-alanine substituted <=> H+ + Undecaprenylphosphate + glycerol teichoic acid (n=45), linked, D-ala substituted | cytosol | 7.5.2.4, 3.6.3.40 | Rectum_out_p_ctg_gfa_seq_fa_len_circular_391501_392244 | -

Genes: Rectum_out_p_ctg_gfa_seq_fa_len_circular_391501_392244, Rectum_out_p_ctg_gfa_seq_fa_len_circular_93950_95695

Subsystem: poly(3-O-beta-D-glucopyranosyl-N-acetylgalactosamine 1-phosphate) wall teichoic acid biosynthesis